Oxidative phosphorylation - Bifidobacterium longum subsp. longum GT15
KEGG pathway blz00190
Organism: Bifidobacterium longum subsp. longum GT15 (Prokaryotes > Bacteria > Actinomycetota > Bifidobacterium)
Projected from a reference pathway through KEGG orthologs, so not all of it need apply to this organism.
Only part of this genome's gene assignments is listed here.
Class: Metabolism > Energy metabolism

Reactions
  Succinate + Quinone => Fumarate + Hydroquinone. Quinone + Succinate <=> Hydroquinone + Fumarate (R02164, EC 1.3.5.1). Catalysed by succinate dehydrogenase flavoprotein subunit: BLGT_04340; succinate dehydrogenase iron-sulfur subunit: BLGT_04335.

Other genes on the map
  BLGT_09560: polyphosphate kinase [K00937; EC 2.7.4.1]
  BLGT_01525: inorganic pyrophosphatase [K01507; EC 3.6.1.1]
  BLGT_01715: F0F1 ATP synthase subunit alpha [K02111; EC 7.1.2.2, 7.2.2.1]
  BLGT_01725: ATP synthase subunit beta [K02112; EC 7.1.2.2, 7.2.2.1]
  atpC (BLGT_01730): F-type H+-transporting ATPase subunit epsilon [K02114]

Modules complete in this genome
  F-type ATPase, prokaryotes and chloroplasts (M00157)
